BiGGr 562_19211: Reactions with no subsystem (part 4 of 4)
Organism: Escherichia coli (genome 562.19211)
579 reactions and 256 genes.

- water + 1,2-dioctadec-11-enoyl-sn-glycerol 3-phosphate -> 1,2-di-[(11Z)-octadecenoyl]glycerol + hydrogenphosphate in the periplasm. Phosphatidate phosphatase (periplasmic, n-C18:1), encoded by DFKJHPJM_02410.
- water + Phosphatidylglycerol (dioctadec-11-enoyl, n-C18:1) -> 2-Acyl-sn-glycero-3-phosphoglycerol (n-C18:1) + hydron + oleate in the periplasm. Phospholipase A1 (phosphatidylglycerol, n-C18:1) (periplasm), encoded by DFKJHPJM_04386.
- water + Phosphatidylglycerol (dioctadec-11-enoyl, n-C18:1) -> 1-Acyl-sn-glycero-3-phosphoglycerol (n-C18:1) + hydron + oleate in the periplasm. Phospholipase A2 (phosphatidylglycerol, n-C18:1) (periplasm), encoded by DFKJHPJM_04386.
- 1-Acyl-sn-glycero-3-phosphoglycerol (n-C18:1) + water -> sn-glycero-3-phosphoglycerol(1-) + hydron + oleate in the periplasm. Lysophospholipase L1 (2-acylglycerophosphoglycerol, n-C18:1) (periplasm), encoded by DFKJHPJM_03210.
- 2 Phosphatidylglycerol (didodecanoyl, n-C12:0) <-> Cardiolipin (tetradodecanoyl, n-C12:0) + glycerol in the periplasm. Cardiolipin synthase (periplasmic, n-C12:0), encoded by DFKJHPJM_02928 or DFKJHPJM_02443.
- Cardiolipin (tetradodecanoyl, n-C12:0) + water -> hydron + 1,2-didodecanoyl-sn-glycerol 3-phosphate + Phosphatidylglycerol (didodecanoyl, n-C12:0) in the periplasm. Cardiolipin hydrolase (periplasm, n-C12:0), no gene assigned.
- water + 1,2-didodecanoyl-sn-glycerol 3-phosphate -> 1,2-dilauroyl-sn-glycerol + hydrogenphosphate in the periplasm. Phosphatidate phosphatase (periplasmic, n-C12:0), encoded by DFKJHPJM_02410.
- water + 1,2-didodecanoyl-sn-glycerol 3-phosphate -> 1-lauroyl-sn-glycerol 3-phosphate(2-) + dodecanoate + hydron in the periplasm. Phospholipase A2 (phosphatidate, n-C12:0) (periplasm), encoded by DFKJHPJM_04386.
- water + 1,2-didodecanoyl-sn-glycerol 3-phosphate -> 2-dodecanoyl-sn-glycerol 3-phosphate + dodecanoate in the periplasm. Phospholipase A1 (phosphatidate, n-C12:0) (periplasm), encoded by DFKJHPJM_04386.
- water + Phosphatidylglycerol (didodecanoyl, n-C12:0) -> 2-Acyl-sn-glycero-3-phosphoglycerol (n-C12:0) + dodecanoate + hydron in the periplasm. Phospholipase A1 (phosphatidylglycerol, n-C12:0) (periplasm), encoded by DFKJHPJM_04386.
- water + Phosphatidylglycerol (didodecanoyl, n-C12:0) -> 1-Acyl-sn-glycero-3-phosphoglycerol (n-C12:0) + dodecanoate + hydron in the periplasm. Phospholipase A2 (phosphatidylglycerol, n-C12:0) (periplasm), encoded by DFKJHPJM_04386.
- 1-Acyl-sn-glycero-3-phosphoglycerol (n-C12:0) + water -> dodecanoate + sn-glycero-3-phosphoglycerol(1-) + hydron in the periplasm. Lysophospholipase L1 (2-acylglycerophosphoglycerol, n-C12:0) (periplasm), encoded by DFKJHPJM_03210.
- 2 Phosphatidylglycerol (dihexadecanoyl, n-C16:0) <-> Cardiolipin (tetrahexadecanoyl, n-C16:0) + glycerol in the periplasm. Cardiolipin synthase (periplasmic, n-C16:0), encoded by DFKJHPJM_02928 or DFKJHPJM_02443.
- Cardiolipin (tetrahexadecanoyl, n-C16:0) + water -> hydron + 1,2-dihexadecanoyl-sn-glycerol-3-phosphate(2-) + Phosphatidylglycerol (dihexadecanoyl, n-C16:0) in the periplasm. Cardiolipin hydrolase (periplasm, n-C16:0), no gene assigned.
- Applipoprotein + Phosphatidylglycerol (dihexadecanoyl, n-C16:0) -> 2-Acyl-sn-glycero-3-phosphoglycerol (n-C16:0) + Lipoprotein in the periplasm. Apolipoprotein N-acyltransferase (phosphatidylglycerol, periplasm), encoded by DFKJHPJM_02063 and DFKJHPJM_03060.
- water + Phosphatidylglycerol (dihexadecanoyl, n-C16:0) -> 1-hexadecanoyl-sn-glycero-3-phospho-(1'-sn-glycerol)(1-) + hydron + hexadecanoate in the periplasm. Phospholipase A2 (phosphatidylglycerol, n-C16:0) (periplasm), encoded by DFKJHPJM_04386.
- water + Phosphatidylglycerol (dihexadecanoyl, n-C16:0) -> 2-Acyl-sn-glycero-3-phosphoglycerol (n-C16:0) + hydron + hexadecanoate in the periplasm. Phospholipase A1 (phosphatidylglycerol, n-C16:0) (periplasm), encoded by DFKJHPJM_04386.
- water + 1,2-dihexadecanoyl-sn-glycerol-3-phosphate(2-) -> 2-hexadecanoyl-sn-glycerol 3-phosphate + hexadecanoate in the periplasm. Phospholipase A1 (phosphatidate, n-C16:0) (periplasm), encoded by DFKJHPJM_04386.
- 2 Phosphatidylglycerol (dihexadec-9-enoyl, n-C16:1) <-> Cardiolipin (tetrahexadec-9-enoyl, n-C16:1) + glycerol in the periplasm. Cardiolipin synthase (periplasmic, n-C16:1), encoded by DFKJHPJM_02443 or DFKJHPJM_02928.
- Cardiolipin (tetrahexadec-9-enoyl, n-C16:1) + water -> hydron + 1,2-dihexadec-9-enoyl-sn-glycerol 3-phosphate + Phosphatidylglycerol (dihexadec-9-enoyl, n-C16:1) in the periplasm. Cardiolipin hydrolase (periplasm, n-C16:1), no gene assigned.
- water + 1,2-dihexadec-9-enoyl-sn-glycerol 3-phosphate -> 1,2-di-palmitoleoyl-2-sn-glycerol + hydrogenphosphate in the periplasm. Phosphatidate phosphatase (periplasmic, n-C16:1), encoded by DFKJHPJM_02410.
- water + 1,2-dihexadec-9-enoyl-sn-glycerol 3-phosphate -> 1-hexadec-9-enoyl-sn-glycerol 3-phosphate + hydron + palmitoleate in the periplasm. Phospholipase A2 (phosphatidate, n-C16:1) (periplasm), encoded by DFKJHPJM_04386.
- 1-hexadec-9-enoyl-sn-glycerol 3-phosphate + water -> sn-glycerol 3-phosphate(2-) + hydron + palmitoleate in the periplasm. Lysophospholipase L1 (2-acylglycerophosphotidate, n-C16:1) (periplasm), encoded by DFKJHPJM_03210.
- water + 1,2-dihexadec-9-enoyl-sn-glycerol 3-phosphate -> 2-hexadec-9-enoyl-sn-glycerol 3-phosphate + palmitoleate in the periplasm. Phospholipase A1 (phosphatidate, n-C16:1) (periplasm), encoded by DFKJHPJM_04386.
- water + Phosphatidylglycerol (dihexadec-9-enoyl, n-C16:1) -> 2-Acyl-sn-glycero-3-phosphoglycerol (n-C16:1) + hydron + palmitoleate in the periplasm. Phospholipase A1 (phosphatidylglycerol, n-C16:1) (periplasm), encoded by DFKJHPJM_04386.
- water + Phosphatidylglycerol (dihexadec-9-enoyl, n-C16:1) -> 1-Acyl-sn-glycero-3-phosphoglycerol (n-C16:1) + hydron + palmitoleate in the periplasm. Phospholipase A2 (phosphatidylglycerol, n-C16:1) (periplasm), encoded by DFKJHPJM_04386.
- 1-Acyl-sn-glycero-3-phosphoglycerol (n-C16:1) + water -> sn-glycero-3-phosphoglycerol(1-) + hydron + palmitoleate in the periplasm. Lysophospholipase L1 (2-acylglycerophosphoglycerol, n-C16:1) (periplasm), encoded by DFKJHPJM_03210.
- 2 Phosphatidylglycerol (ditetradec-7-enoyl, n-C14:1) <-> Cardiolipin (tetratetradec-7-enoyl, n-C14:1) + glycerol in the periplasm. Cardiolipin synthase (periplasmic, n-C14:1), encoded by DFKJHPJM_02443 or DFKJHPJM_02928.
- Cardiolipin (tetratetradec-7-enoyl, n-C14:1) + water -> hydron + 1,2-ditetradec-7-enoyl-sn-glycerol 3-phosphate + Phosphatidylglycerol (ditetradec-7-enoyl, n-C14:1) in the periplasm. Cardiolipin hydrolase (periplasm, n-C14:1), no gene assigned.
- water + 1,2-ditetradec-7-enoyl-sn-glycerol 3-phosphate -> 1,2-di-(7Z-tetradecenoyl)-sn-glycerol + hydrogenphosphate in the periplasm. Phosphatidate phosphatase (periplasmic, n-C14:1), encoded by DFKJHPJM_02410.
- water + 1,2-ditetradec-7-enoyl-sn-glycerol 3-phosphate -> 1-tetradec-7-enoyl-sn-glycerol 3-phosphate + hydron + myristoleate in the periplasm. Phospholipase A2 (phosphatidate, n-C14:1) (periplasm), encoded by DFKJHPJM_04386.
- 1-tetradec-7-enoyl-sn-glycerol 3-phosphate + water -> sn-glycerol 3-phosphate(2-) + hydron + myristoleate in the periplasm. Lysophospholipase L1 (2-acylglycerophosphotidate, n-C14:1) (periplasm), encoded by DFKJHPJM_03210.
- water + 1,2-ditetradec-7-enoyl-sn-glycerol 3-phosphate -> 2-tetradec-7-enoyl-sn-glycerol 3-phosphate + myristoleate in the periplasm. Phospholipase A1 (phosphatidate, n-C14:1) (periplasm), encoded by DFKJHPJM_04386.
- water + Phosphatidylglycerol (ditetradec-7-enoyl, n-C14:1) -> 2-Acyl-sn-glycero-3-phosphoglycerol (n-C14:1) + hydron + myristoleate in the periplasm. Phospholipase A1 (phosphatidylglycerol, n-C14:1) (periplasm), encoded by DFKJHPJM_04386.
- water + Phosphatidylglycerol (ditetradec-7-enoyl, n-C14:1) -> 1-Acyl-sn-glycero-3-phosphoglycerol (n-C14:1) + hydron + myristoleate in the periplasm. Phospholipase A2 (phosphatidylglycerol, n-C14:1) (periplasm), encoded by DFKJHPJM_04386.
- 1-Acyl-sn-glycero-3-phosphoglycerol (n-C14:1) + water -> sn-glycero-3-phosphoglycerol(1-) + hydron + myristoleate in the periplasm. Lysophospholipase L1 (2-acylglycerophosphoglycerol, n-C14:1) (periplasm), encoded by DFKJHPJM_03210.
- water + Phosphatidylglycerophosphate (ditetradec-7-enoyl, n-C14:1) -> Phosphatidylglycerol (ditetradec-7-enoyl, n-C14:1) + hydrogenphosphate in the periplasm. Phosphatidylglycerol phosphate phosphatase (periplasm, n-C14:1), encoded by DFKJHPJM_03285 or DFKJHPJM_02410.
- water + Phosphatidylglycerophosphate (dihexadecanoyl, n-C16:0) -> Phosphatidylglycerol (dihexadecanoyl, n-C16:0) + hydrogenphosphate in the periplasm. Phosphatidylglycerol phosphate phosphatase (periplasm, n-C16:0), encoded by DFKJHPJM_03285 or DFKJHPJM_02410.
- water + Phosphatidylglycerophosphate (dioctadecanoyl, n-C18:0) -> Phosphatidylglycerol (dioctadecanoyl, n-C18:0) + hydrogenphosphate in the periplasm. Phosphatidylglycerol phosphate phosphatase (periplasm, n-C18:0), encoded by DFKJHPJM_03285 or DFKJHPJM_02410.
- 2-tetradec-7-enoyl-sn-glycerol 3-phosphate + water -> sn-glycerol 3-phosphate(2-) + 2 hydron + myristoleate in the cytosol. Lysophospholipase L2 (2-acylglycerophosphotidate, n-C14:1), encoded by DFKJHPJM_04382.
- CDP-dipalmitoyl-sn-glycerol(2-) + sn-glycerol 3-phosphate(2-) -> cytidine 5'-monophosphate(2-) + hydron + Phosphatidylglycerophosphate (dihexadecanoyl, n-C16:0) in the cytosol. Phosphatidylglycerol synthase (n-C16:0), encoded by DFKJHPJM_01810.
- water + Phosphatidylglycerophosphate (dihexadecanoyl, n-C16:0) -> Phosphatidylglycerol (dihexadecanoyl, n-C16:0) + hydrogenphosphate in the cytosol. Phosphatidylglycerol phosphate phosphatase (n-C16:0), encoded by DFKJHPJM_03285 or DFKJHPJM_02410.
- Two linked disacharide pentapeptide murein units (uncrosslinked, middle of chain) -> D-alanine + Two disacharide linked murein units, pentapeptide crosslinked tetrapeptide (A2pm->D-ala) (middle of chain) in the periplasm. Murein crosslinking transpeptidase 1A:(A2pm->D-ala) (periplasm), encoded by (DFKJHPJM_03081 and DFKJHPJM_03674 and DFKJHPJM_00349) or (DFKJHPJM_03081 and DFKJHPJM_03674 and DFKJHPJM_03609).
- water + Two disacharide linked murein units, pentapeptide crosslinked tetrapeptide (A2pm->D-ala) (middle of chain) -> D-alanine + Two disacharide linked murein units, tetrapeptide corsslinked tetrapeptide (A2pm->D-ala) (middle of chain) in the periplasm. Murein D,D-carboxypeptidase (murein5px4p) (periplasm), encoded by DFKJHPJM_03084 or DFKJHPJM_00556 or DFKJHPJM_02876 or DFKJHPJM_01702 or DFKJHPJM_03327 or DFKJHPJM_01299.
- water + Two disacharide linked murein units, tetrapeptide corsslinked tetrapeptide (A2pm->D-ala) (middle of chain) -> Two linked disacharide tetrapeptide murein units (uncrosslinked, middle of chain) in the periplasm. Murein D,D-endopeptidase (murein4px4p) (periplasm), encoded by DFKJHPJM_00556 or DFKJHPJM_01389 or DFKJHPJM_01584 or DFKJHPJM_02086 or DFKJHPJM_01880 or DFKJHPJM_01543 or DFKJHPJM_03327.
- Two linked disacharide tetrapeptide murein units (uncrosslinked, middle of chain) -> 2 N-Acetyl-D-glucosamine(anhydrous)N-Acetylmuramyl-tetrapeptide in the periplasm. Murein lytic transglycosylase (murein4p4p) (periplasm), encoded by DFKJHPJM_00794 or DFKJHPJM_03766 or DFKJHPJM_00950 or DFKJHPJM_01066 or DFKJHPJM_02504 or DFKJHPJM_01177 or DFKJHPJM_03544 or DFKJHPJM_02577.
- N-Acetyl-D-glucosamine(anhydrous)N-Acetylmuramyl-tetrapeptide + water -> L-alanine-D-glutamate-meso-2,6-diaminoheptanedioate-D-alanine + N-Acetyl-D-glucosamine(anhydrous)N-Acetylmuramic acid in the periplasm. N-Acetyl-D-glucosamine(anhydrous)N-Acetylmuramyl-tetrapeptide amidase (periplasm), encoded by DFKJHPJM_00946 or DFKJHPJM_04016 or DFKJHPJM_01294 or DFKJHPJM_02804.
- L-alanine-D-glutamate-meso-2,6-diaminoheptanedioate-D-alanine + water -> L-alanine-D-glutamate-meso-2,6-diaminoheptanedioate + D-alanine in the periplasm. Tetrapeptide L,D-carboxypeptidase (periplasm), encoded by DFKJHPJM_01543.
- N-Acetyl-D-glucosamine(anhydrous)N-Acetylmuramyl-tetrapeptide + water -> D-alanine + N-Acetyl-D-glucosamine(anhydrous)N-Acetylmuramyl-tripeptide in the periplasm. N-Acetyl-D-glucosamine(anhydrous)N-Acetylmuramyl-tetrapeptide L,D-carboxypeptidase (periplasmic), encoded by DFKJHPJM_01543.
- N-Acetyl-D-glucosamine(anhydrous)N-Acetylmuramyl-tripeptide + water -> L-alanine-D-glutamate-meso-2,6-diaminoheptanedioate + N-Acetyl-D-glucosamine(anhydrous)N-Acetylmuramic acid in the periplasm. N-Acetyl-D-glucosamine(anhydrous)N-Acetylmuramyl-tripeptide amidase (periplasm), encoded by DFKJHPJM_04016 or DFKJHPJM_01294 or DFKJHPJM_00946 or DFKJHPJM_02804.
- water + Two linked disacharide tetrapeptide murein units (uncrosslinked, middle of chain) -> D-alanine + Two linked disacharide tetrapeptide and tripeptide murein units (uncrosslinked, middle of chain) in the periplasm. Murein L,D-carboxypeptidase (murein4p4p) (periplasm), encoded by DFKJHPJM_02746 or DFKJHPJM_01728 or DFKJHPJM_02561 or DFKJHPJM_02062 or DFKJHPJM_02898.
- water + Two linked disacharide tetrapeptide and tripeptide murein units (uncrosslinked, middle of chain) -> D-alanine + Two linked disacharide tripeptide murein units (uncrosslinked, middle of chain) in the periplasm. Murein L,D-carboxypeptidase (murein4p3p) (periplasm), encoded by DFKJHPJM_02561 or DFKJHPJM_02898 or DFKJHPJM_01728 or DFKJHPJM_02062 or DFKJHPJM_02746.
- Two linked disacharide tripeptide murein units (uncrosslinked, middle of chain) -> 2 N-Acetyl-D-glucosamine(anhydrous)N-Acetylmuramyl-tripeptide in the periplasm. Murein lytic transglycosylase (murein3p3p) (periplasm), encoded by DFKJHPJM_03766 or DFKJHPJM_00950 or DFKJHPJM_01066 or DFKJHPJM_02504 or DFKJHPJM_00794 or DFKJHPJM_01177 or DFKJHPJM_03544 or DFKJHPJM_02577.
- Two linked disacharide tetrapeptide and tripeptide murein units (uncrosslinked, middle of chain) -> N-Acetyl-D-glucosamine(anhydrous)N-Acetylmuramyl-tripeptide + N-Acetyl-D-glucosamine(anhydrous)N-Acetylmuramyl-tetrapeptide in the periplasm. Murein lytic transglycosylase (murein4p3p) (periplasm), encoded by DFKJHPJM_00794 or DFKJHPJM_03766 or DFKJHPJM_00950 or DFKJHPJM_01066 or DFKJHPJM_02504 or DFKJHPJM_01177 or DFKJHPJM_03544 or DFKJHPJM_02577.
- water + Two disacharide linked murein units, pentapeptide crosslinked tetrapeptide (A2pm->D-ala) (middle of chain) -> D-alanyl-D-alanine zwitterion + Two disacharide linked murein units, tripeptide crosslinked tetrapeptide (A2pm->D-ala) (middle of chain) in the periplasm. Murein L,D-carboxypeptidase (murein5px4p) (periplasm), encoded by DFKJHPJM_02746 or DFKJHPJM_01728 or DFKJHPJM_02561 or DFKJHPJM_02062 or DFKJHPJM_02898.
- water + Two disacharide linked murein units, tripeptide crosslinked tetrapeptide (A2pm->D-ala) (middle of chain) -> Two linked disacharide tetrapeptide and tripeptide murein units (uncrosslinked, middle of chain) in the periplasm. Murein D,D-endopeptidase (murein3px4p) (periplasm), encoded by DFKJHPJM_00556 or DFKJHPJM_01389 or DFKJHPJM_01584 or DFKJHPJM_02086 or DFKJHPJM_01880 or DFKJHPJM_01543 or DFKJHPJM_03327.
- water + Two disacharide linked murein units, pentapeptide crosslinked tetrapeptide (A2pm->D-ala) (middle of chain) -> Two linked disacharide pentapeptide and tetrapeptide murein units (uncrosslinked, middle of chain) in the periplasm. Murein D,D-endopeptidase (murein5px4p) (periplasm), encoded by DFKJHPJM_00556 or DFKJHPJM_01389 or DFKJHPJM_01584 or DFKJHPJM_01543 or DFKJHPJM_03327 or DFKJHPJM_02086 or DFKJHPJM_01880.
- water + Two linked disacharide pentapeptide and tetrapeptide murein units (uncrosslinked, middle of chain) -> D-alanine + Two linked disacharide tetrapeptide murein units (uncrosslinked, middle of chain) in the periplasm. Murein D,D-carboxypeptidase (murein5p4p) (periplasm), encoded by DFKJHPJM_03084 or DFKJHPJM_00556 or DFKJHPJM_02876 or DFKJHPJM_01702 or DFKJHPJM_01299 or DFKJHPJM_03327.
- Three linked disacharide pentapeptide murein units (uncrosslinked, middle of chain) -> 2 D-alanine + Three disacharide linked murein units (pentapeptide crosslinked tetrapeptide (A2pm->D-ala) tetrapeptide corsslinked tetrapeptide (A2pm->D-ala)) (middle of chain) in the periplasm. Murein crosslinking transpeptidase 1A:(A2pm->D-ala) (periplasm), encoded by (DFKJHPJM_03081 and DFKJHPJM_03674 and DFKJHPJM_00349) or (DFKJHPJM_03081 and DFKJHPJM_03674 and DFKJHPJM_03609).
- water + Three disacharide linked murein units (pentapeptide crosslinked tetrapeptide (A2pm->D-ala) tetrapeptide corsslinked tetrapeptide (A2pm->D-ala)) (middle of chain) -> D-alanine + Three disacharide linked murein units (tetrapeptide crosslinked tetrapeptide (A2pm->D-ala) & tetrapeptide corsslinked tetrapeptide (A2pm->D-ala)) (middle of chain) in the periplasm. Murein D,D-carboxypeptidase (murein5px4px4p) (periplasm), encoded by DFKJHPJM_03084 or DFKJHPJM_00556 or DFKJHPJM_02876 or DFKJHPJM_01702 or DFKJHPJM_01299 or DFKJHPJM_03327.
- water + Three disacharide linked murein units (tetrapeptide crosslinked tetrapeptide (A2pm->D-ala) & tetrapeptide corsslinked tetrapeptide (A2pm->D-ala)) (middle of chain) -> Three disacharide linked murein units (tetrapeptide crosslinked tetrapeptide (A2pm->D-ala), one uncrosslinked tetrapaptide) (middle of chain) in the periplasm. Murein D,D-endopeptidase (murein4px4px4p) (periplasm), encoded by DFKJHPJM_00556 or DFKJHPJM_01389 or DFKJHPJM_01584 or DFKJHPJM_03327 or DFKJHPJM_01543 or DFKJHPJM_02086 or DFKJHPJM_01880.
- Three disacharide linked murein units (tetrapeptide crosslinked tetrapeptide (A2pm->D-ala), one uncrosslinked tetrapaptide) (middle of chain) -> N-Acetyl-D-glucosamine(anhydrous)N-Acetylmuramyl-tetrapeptide + Two disacharide linked murein units, tetrapeptide corsslinked tetrapeptide (A2pm->D-ala) (middle of chain) in the periplasm. Murein lytic transglycosylase (murein4px4p4p) (periplasm), encoded by DFKJHPJM_03766 or DFKJHPJM_00950 or DFKJHPJM_01066 or DFKJHPJM_02504 or DFKJHPJM_00794 or DFKJHPJM_01177 or DFKJHPJM_03544 or DFKJHPJM_02577.
- Two linked disacharide pentapeptide murein units (uncrosslinked, middle of chain) -> D-alanyl-D-alanine zwitterion + Two disacharide linked murein units, pentapeptide corsslinked tripeptide (A2pm->A2pm) (middle of chain) in the periplasm. Murein crosslinking transpeptidase 1B:(A2pm->A2pm) (periplasm), encoded by DFKJHPJM_02062 or DFKJHPJM_02746.
- water + Two disacharide linked murein units, pentapeptide corsslinked tripeptide (A2pm->A2pm) (middle of chain) -> D-alanyl-D-alanine zwitterion + Two disacharide linked murein units, tripeptide crosslinked tripeptide (A2pm->A2pm) (middle of chain) in the periplasm. Murein L,D-carboxypeptidase (murein5px3p) (periplasm), encoded by DFKJHPJM_02746 or DFKJHPJM_01728 or DFKJHPJM_02561 or DFKJHPJM_02062 or DFKJHPJM_02898.
- water + Two disacharide linked murein units, tripeptide crosslinked tripeptide (A2pm->A2pm) (middle of chain) -> Two linked disacharide tripeptide murein units (uncrosslinked, middle of chain) in the periplasm. Murein L,D-endopeptidase (murein3px3p) (periplasm), encoded by DFKJHPJM_01389.
- water + Two disacharide linked murein units, pentapeptide corsslinked tripeptide (A2pm->A2pm) (middle of chain) -> Two linked disacharide pentapeptide and tripeptide murein units (uncrosslinked, middle of chain) in the periplasm. Murein L,D-endopeptidase (murein5px3p) (periplasm), encoded by DFKJHPJM_01389.
- water + Two linked disacharide pentapeptide and tripeptide murein units (uncrosslinked, middle of chain) -> D-alanine + Two linked disacharide tetrapeptide and tripeptide murein units (uncrosslinked, middle of chain) in the periplasm. Murein D,D-carboxypeptidase (murein5p3p) (periplasm), encoded by DFKJHPJM_03084 or DFKJHPJM_00556 or DFKJHPJM_02876 or DFKJHPJM_01702 or DFKJHPJM_01299 or DFKJHPJM_03327.
- Protein disulfide isomerase II (oxidized) + 2 glutathionate(1-) -> Protein disulfide isomerase II (reduced) + glutathione disulfide(2-) in the periplasm. DsbC:glutathione thiotransferase, encoded by DFKJHPJM_00860.
- Periplasmic disulfide isomerase/thiol-disulphide oxidase (oxidized) + 2 glutathionate(1-) -> Periplasmic disulfide isomerase/thiol-disulphide oxidase (reduced) + glutathione disulfide(2-) in the periplasm. DsbG:glutathione thiotransferase, encoded by DFKJHPJM_03112.
- water + Phosphatidylethanolamine (ditetradec-7-enoyl, n-C14:1) -> 1-Acyl-sn-glycero-3-phosphoethanolamine (n-C14:1) + hydron + myristoleate in the periplasm. Phospholipase A2 (phosphatidylethanolamine, n-C14:1) (periplasm), encoded by DFKJHPJM_04386.
- 1-Acyl-sn-glycero-3-phosphoethanolamine (n-C14:1) + water -> glycerophosphatidylethanolamine + hydron + myristoleate in the periplasm. Lysophospholipase L1 (2-acylglycerophosphoethanolamine, n-C14:1) (periplasm), encoded by DFKJHPJM_03210.
- water + Phosphatidylethanolamine (dioctadec-11-enoyl, n-C18:1) -> 1-Acyl-sn-glycero-3-phosphoethanolamine (n-C18:1) + hydron + oleate in the periplasm. Phospholipase A2 (phosphatidylethanolamine, n-C18:1) (periplasm), encoded by DFKJHPJM_04386.
- 1-Acyl-sn-glycero-3-phosphoethanolamine (n-C18:1) + water -> glycerophosphatidylethanolamine + hydron + oleate in the periplasm. Lysophospholipase L1 (2-acylglycerophosphoethanolamine, n-C18:1) (periplasm), encoded by DFKJHPJM_03210.
- water + Phosphatidylethanolamine (ditetradecanoyl, n-C14:0) -> 1-myristoyl-sn-glycero-3-phosphoethanolamine zwitterion + hydron + tetradecanoate in the periplasm. Phospholipase A2 (phosphatidylethanolamine, n-C14:0) (periplasm), encoded by DFKJHPJM_04386.
- water + Two linked disacharide pentapeptide murein units (uncrosslinked, middle of chain) -> D-alanine + Two linked disacharide pentapeptide and tetrapeptide murein units (uncrosslinked, middle of chain) in the periplasm. Murein D,D-carboxypeptidase (murein5p5p) (periplasm), encoded by DFKJHPJM_03084 or DFKJHPJM_00556 or DFKJHPJM_02876 or DFKJHPJM_01702 or DFKJHPJM_01299 or DFKJHPJM_03327.
- N-Acetyl-D-glucosamine(anhydrous)N-Acetylmuramyl-tetrapeptide + water -> N-acetyl-D-glucosamine + 1,6-anhydrous-N-Acetylmuramyl-tetrapeptide in the cytosol. N-Acetyl-D-glucosamine(anhydrous)N-Acetylmuramyl-tetrapeptide beta -1,4-N-acetylglucosaminidase, encoded by DFKJHPJM_02567.
- 1,6-anhydrous-N-Acetylmuramyl-tetrapeptide + water -> D-alanine + 1,6-anhydrous-N-Acetylmuramyl-tripeptide in the cytosol. Anhydrous-N-Acetylmuramyl-tetrapeptide L,D-carboxypeptidase, encoded by DFKJHPJM_02505.
- 1,6-anhydrous-N-Acetylmuramyl-tetrapeptide + water -> L-alanine-D-glutamate-meso-2,6-diaminoheptanedioate-D-alanine + 1,6-anhydro-N-acetyl-beta-muramate in the cytosol. Anhydrous-N-Acetylmuramyl-tetrapeptide amidase, encoded by DFKJHPJM_03650.
- water + Two linked disacharide pentapeptide murein units (uncrosslinked, middle of chain) -> D-alanyl-D-alanine zwitterion + Two linked disacharide pentapeptide and tripeptide murein units (uncrosslinked, middle of chain) in the periplasm. Murein L,D-carboxypeptidase (murein5p5p) (periplasm), encoded by DFKJHPJM_02561 or DFKJHPJM_02062 or DFKJHPJM_02898 or DFKJHPJM_02746 or DFKJHPJM_01728.
- water + Phosphatidylglycerophosphate (didodecanoyl, n-C12:0) -> Phosphatidylglycerol (didodecanoyl, n-C12:0) + hydrogenphosphate in the periplasm. Phosphatidylglycerol phosphate phosphatase (periplasm, n-C14:0), encoded by DFKJHPJM_03285 or DFKJHPJM_02410.
- water + Phosphatidylglycerophosphate (dioctadec-11-enoyl, n-C18:1) -> Phosphatidylglycerol (dioctadec-11-enoyl, n-C18:1) + hydrogenphosphate in the periplasm. Phosphatidylglycerol phosphate phosphatase (periplasm, n-C18:1), encoded by DFKJHPJM_03285 or DFKJHPJM_02410.
- 2-Acyl-sn-glycero-3-phosphoglycerol (n-C14:0) + water -> sn-glycero-3-phosphoglycerol(1-) + hydron + tetradecanoate in the cytosol. Lysophospholipase L2 (2-acylglycerophosphoglycerol, n-C14:0), encoded by DFKJHPJM_04382.
- 2-Acyl-sn-glycero-3-phosphoglycerol (n-C16:0) + water -> sn-glycero-3-phosphoglycerol(1-) + hydron + hexadecanoate in the cytosol. Lysophospholipase L2 (2-acylglycerophosphoglycerol, n-C16:0), encoded by DFKJHPJM_04382.
- 2-Acyl-sn-glycero-3-phosphoglycerol (n-C12:0) + water -> dodecanoate + sn-glycero-3-phosphoglycerol(1-) + hydron in the cytosol. Lysophospholipase L2 (2-acylglycerophosphoglycerol, n-C12:0), encoded by DFKJHPJM_04382.
- (Kdo)2-lipid A(6-) (E. coli) + Phosphatidylethanolamine (dihexadec-9enoyl, n-C16:1) -> 1,2-di-palmitoleoyl-2-sn-glycerol + Phosphoethanolamine KDO(2)-lipid (A) in the periplasm. Phosphoethanolamine transferase (c-C16:1), encoded by DFKJHPJM_00198.
- CDP-dipalmitoyl-sn-glycerol(2-) + L-serine -> cytidine 5'-monophosphate(2-) + hydron + Phosphatidylserine (dihexadecanoyl, n-C16:0) in the cytosol. Phosphatidylserine syntase (n-C16:0), encoded by DFKJHPJM_01150.
- water + Phosphatidylglycerophosphate (dihexadec-9-enoyl, n-C16:1) -> Phosphatidylglycerol (dihexadec-9-enoyl, n-C16:1) + hydrogenphosphate in the periplasm. Phosphatidylglycerol phosphate phosphatase (periplasm, n-C16:1), encoded by DFKJHPJM_03285 or DFKJHPJM_02410.
- water + Phosphatidylethanolamine (ditetradec-7-enoyl, n-C14:1) -> 2-Acyl-sn-glycero-3-phosphoethanolamine (n-C14:1) + hydron + myristoleate in the periplasm. Phospholipase A1 (phosphatidylethanolamine, n-C14:1) (periplasm), encoded by DFKJHPJM_04386.
- 2-Acyl-sn-glycero-3-phosphoethanolamine (n-C12:0) + water -> dodecanoate + glycerophosphatidylethanolamine + hydron in the cytosol. Lysophospholipase L2 (2-acylglycerophosphoethanolamine, n-C12:0), encoded by DFKJHPJM_04382.
- water + Phosphatidylethanolamine (didodecanoyl, n-C12:0) -> PE(12:0/0:0) + dodecanoate + hydron in the periplasm. Phospholipase A2 (phosphatidylethanolamine, n-C12:0) (periplasm), encoded by DFKJHPJM_04386.
- 2-dodecanoyl-sn-glycerol 3-phosphate + water -> dodecanoate + sn-glycerol 3-phosphate(2-) + 2 hydron in the cytosol. Lysophospholipase L2 (2-acylglycerophosphotidate, n-C12:0), encoded by DFKJHPJM_04382.
- water + Phosphatidylethanolamine (dihexadec-9enoyl, n-C16:1) -> 1-Acyl-sn-glycero-3-phosphoethanolamine (n-C16:1) + hydron + palmitoleate in the periplasm. Phospholipase A2 (phosphatidylethanolamine, n-C16:1) (periplasm), encoded by DFKJHPJM_04386.
- 1-Acyl-sn-glycero-3-phosphoethanolamine (n-C16:1) + water -> glycerophosphatidylethanolamine + hydron + palmitoleate in the periplasm. Lysophospholipase L1 (2-acylglycerophosphoethanolamine, n-C16:1) (periplasm), encoded by DFKJHPJM_03210.
- 2-tetradecanoyl-sn-glycerol 3-phosphate + water -> sn-glycerol 3-phosphate(2-) + 2 hydron + tetradecanoate in the cytosol. Lysophospholipase L2 (2-acylglycerophosphotidate, n-C14:0), encoded by DFKJHPJM_04382.
- 2-hexadecanoyl-sn-glycerol 3-phosphate + water -> sn-glycerol 3-phosphate(2-) + 2 hydron + hexadecanoate in the cytosol. Lysophospholipase L2 (2-acylglycerophosphotidate, n-C16:0), encoded by DFKJHPJM_04382.
- 2-hexadec-9-enoyl-sn-glycerol 3-phosphate + water -> sn-glycerol 3-phosphate(2-) + 2 hydron + palmitoleate in the cytosol. Lysophospholipase L2 (2-acylglycerophosphotidate, n-C16:1), encoded by DFKJHPJM_04382.
- 2-octadecanoyl-sn-glycerol 3-phosphate + water -> sn-glycerol 3-phosphate(2-) + 2 hydron + octadecanoate in the cytosol. Lysophospholipase L2 (2-acylglycerophosphotidate, n-C18:0), encoded by DFKJHPJM_04382.
- 2-octadec-11-enoyl-sn-glycerol 3-phosphate + water -> sn-glycerol 3-phosphate(2-) + 2 hydron + oleate in the cytosol. Lysophospholipase L2 (2-acylglycerophosphotidate, n-C18:1), encoded by DFKJHPJM_04382.
- GTP(4-) + water -> Cyclic pyranopterin monophosphate + diphosphate(3-) in the cytosol. Cyclic pyranopterin monophosphate synthase, encoded by DFKJHPJM_02934 and DFKJHPJM_02936.
- ATP(4-) + (R)-lipoic acid -> Lipoyl-AMP + diphosphate(3-) in the cytosol. Lipoate-ATP adenylate transferase, encoded by DFKJHPJM_03772.
- Lipoyl-AMP -> adenosine 5'-monophosphate(2-) + Lipoate (protein bound) in the cytosol. Lipoyl-adenylate protein ligase, encoded by DFKJHPJM_03772.
- water + 1-O-methyl-Beta-D-glucuronate -> D-glucopyranuronate + methanol in the cytosol. 1-O-Methyl-Beta-D-glucuronidase, encoded by DFKJHPJM_02125.
- Fe-enterobactin + water -> 2-3-dihydroxybenzoylserine trimer-Fe-III in the cytosol. Enterochelin Esterase (Fe containing), encoded by DFKJHPJM_03133.
- 2 2-3-dihydroxybenzoylserine trimer-Fe-III + NADPH(4-) -> 2 2-3-dihydroxybenzoylserine trimer + 2 iron(2+) + 3 hydron + NADP(3-) in the cytosol. Fe(III)-(2,3-dihydroxybenzoylserine)3 reductase via NADPH, encoded by DFKJHPJM_00671.
- (S)-S-adenosyl-L-methionine + tellurite -> S-adenosyl-L-homocysteine zwitterion + methanetelluronate(1-) in the cytosol. tellurite methyltransferase, encoded by DFKJHPJM_02285.
- (2S)-2-hydroxy-3,4-diketopentyl phosphate(2-) -> 3-hydroxy-5-phosphonooxypentane-2,4-dione in the cytosol. Phospho-AI-2 isomerase, encoded by DFKJHPJM_02190.
- water + Isoprimeverose -> D-glucopyranose + D-xylopyranose in the cytosol. ?-D-xyloside xylohydrolase, encoded by DFKJHPJM_00091.
- (Kdo)2-lipid A(6-) (E. coli) + Phosphatidylethanolamine (dioctadec-11-enoyl, n-C18:1) -> 1,2-di-[(11Z)-octadecenoyl]glycerol + Phosphoethanolamine KDO(2)-lipid (A) in the periplasm. Phosphoethanolamine transferase (c-C16:1), encoded by DFKJHPJM_00198.
- FMN + water -> hydrogenphosphate + riboflavin in the periplasm. Acid phosphatase (FMN), encoded by DFKJHPJM_03319.
- 2-hydroxycyclohepta-1,4,6-triene-1-carboxyl-CoA + water -> 2-hydroxycyclohepta-1,4,6-triene-1-carboxylate + coenzyme A(4-) in the cytosol. 2-hydroxycyclohepta-1,4,6-triene-1-carboxyl-CoA thioesterase, encoded by DFKJHPJM_02315.
- Ecoli_panGEMs__C16463 + water -> pGpG(3-) in the cytosol. cyclic bis(3'->5')diguanylate 3'-guanylylhydrolase, encoded by DFKJHPJM_01923 and DFKJHPJM_02882 and DFKJHPJM_02884 and DFKJHPJM_01542 and DFKJHPJM_01335 and DFKJHPJM_00218 and DFKJHPJM_04127 and DFKJHPJM_03247 and DFKJHPJM_02531.
- Ecoli_panGEMs__C11478 + (S)-S-adenosyl-L-methionine -> Ecoli_panGEMs__C04728 + S-adenosyl-L-homocysteine zwitterion in the cytosol. S-adenosyl-L-methionine:tRNA 5-(aminomethyl)-2-thiouridylate N-methyltransferase, encoded by DFKJHPJM_01393.
- Ecoli_panGEMs__cph4 -> 7-carboxylato-7-deazaguanine + Ecoli_panGEMs__nh4 in the cytosol. 6-carboxy-5,6,7,8-tetrahydropterin ammonia-lyase, encoded by DFKJHPJM_00987.
- Ecoli_panGEMs__acoa + L-glutamine -> Ecoli_panGEMs__C02716 + coenzyme A(4-) in the cytosol. acyl-CoA:L-glutamine N-acyltransferase, encoded by DFKJHPJM_00918.
- Ecoli_panGEMs__C22293 + water -> acetate + cytidine in the cytosol. N4-acetylcytidine amidohydrolase, encoded by DFKJHPJM_00853.
- Ecoli_panGEMs__C03798 -> Ecoli_panGEMs__C03633 in the cytosol. peptidylproline cis-trans-isomerase, encoded by DFKJHPJM_00400 and DFKJHPJM_00383 and DFKJHPJM_04431 and DFKJHPJM_03968 and DFKJHPJM_03729 and DFKJHPJM_03181.
- 2 Ecoli_panGEMs__focytcc553 + Ecoli_panGEMs__h2o2 -> 2 Ecoli_panGEMs__ficytc + 2 water in the cytosol. ferrocytochrome-c:hydrogen-peroxide oxidoreductase, encoded by DFKJHPJM_00229.
- Ecoli_panGEMs__C21171 + water -> Ecoli_panGEMs__C08362 + Ecoli_panGEMs__C21172 in the cytosol. [Wnt]-O-(9Z)-hexadec-9-enoyl-L-serine acylhydrolase, encoded by DFKJHPJM_03995 and DFKJHPJM_03034.
- Ecoli_panGEMs__G10599 + Ecoli_panGEMs__G10618 -> Ecoli_panGEMs__G00008 + Ecoli_panGEMs__G10622 in the cytosol. dolichyl beta-D-glucosyl-phosphate:alpha-D-Glc-(1->3)-alpha-D-Glc-(1->3)-alpha-D-Man-(1->2)-alpha-D-Man-(1->2)-alpha-D-Man-(1->3)-[alpha-D-Man-(1->2)-alpha-D-Man-(1->3)-[alpha-D-Man-(1->2)-alpha-D-Man-(1->6)]-alpha-D-Man-(1->6)]-beta-D-Man-(1->4)-beta-D-GlcNAc-(1->4)-alpha-D-GlcNAc-diphosphodolichol alpha-1,2-glucosyltransferase (configuration-retaining), encoded by DFKJHPJM_03338.
- Ecoli_panGEMs__cdpdag_cho + Ecoli_panGEMs__pglyc_cho -> Ecoli_panGEMs__clpn_cho + cytidine 5'-monophosphate(2-) in the cytosol. CDP-diacylglycerol:phosphatidylglycerol diacylglycerolphosphotransferase (CMP-forming), encoded by DFKJHPJM_02626.
- glutathionate(1-) -> Ecoli_panGEMs__5oxpro + L-cysteinylglycine zwitterion in the cytosol. glutathione gamma-glutamyl cyclotransferase (5-oxo-L-proline producing), encoded by DFKJHPJM_02475.
- Ecoli_panGEMs__C11516 + water -> Ecoli_panGEMs__manglyc + hydrogenphosphate in the cytosol. 2-O-(alpha-D-mannosyl)-3-phosphoglycerate phosphohydrolase, encoded by DFKJHPJM_01765.
- iron(3+) + Ferrichrome minus Fe(III) -> Ferrichrome in the extracellular space. Ferrichrome Fe(III)-loading reaction (spontaneous), spontaneous (no gene).
- aerobactinate(3-) + iron(3+) -> Aerobactin in the extracellular space. Aerobactin Fe-loading reaction (spontaneous), spontaneous (no gene).
- iron(3+) + Ferroxamine minus Fe(3) -> Generic ferrioxamine-Fe-III in the extracellular space. Ferroxamine Fe3-loading reaction (spontaneous), spontaneous (no gene).
- enterobactin + iron(3+) -> Fe-enterobactin in the extracellular space. Enterobactin Fe(III) binding (spontaneous), spontaneous (no gene).
- iron(3+) + Fe(III)hydoxamate, unloaded -> Fe(III)hydroxamate in the extracellular space. Fe(III) hydroxamate Fe-loading reaction (spontaneaous), spontaneous (no gene).
- Coprogen unloaded (no Fe(III)) + iron(3+) -> Coprogen in the extracellular space. Coprogen Fe-loading reaction (spontaneaous), spontaneous (no gene).
- 2 citrate(3-) + iron(3+) -> Fe(III)dicitrate in the extracellular space. Dicitrate Fe(III) binding (spontaneous), spontaneous (no gene).
- GDP-alpha-D-mannose(2-) -> Ecoli_panGEMs__gdpofuc_DUP1 + water in the cytosol. GDP-D-mannose dehydratase, encoded by GAP.
- Ecoli_panGEMs__gdpofuc_DUP1 -> GDP-4-dehydro-6-deoxy-alpha-D-mannose(2-) in the cytosol. GDP-4-dehydro-6-deoxy-D-mannose epimerase, encoded by GAP.
- 1,4-alpha-D-glucan -> Maltohexaose in the periplasm. Alpha-amylase (periplasm), encoded by GAP.
- 2 O16 antigen undecaprenyl diphosphate -> hydron + (O16 antigen)x2 undecaprenyl diphosphate + ditrans,polycis-undecaprenyl diphosphate(3-) in the periplasm. O16 antigen polymerase (periplasm), encoded by GAP.
- (O16 antigen)x2 undecaprenyl diphosphate + O16 antigen undecaprenyl diphosphate -> hydron + (O16 antigen)x3 undecaprenyl diphosphate + ditrans,polycis-undecaprenyl diphosphate(3-) in the periplasm. O16 antigen polymerase (periplasm), encoded by GAP.
- (O16 antigen)x3 undecaprenyl diphosphate + O16 antigen undecaprenyl diphosphate -> hydron + (O16 antigen)x4 undecaprenyl diphosphate + ditrans,polycis-undecaprenyl diphosphate(3-) in the periplasm. O16 antigen polymerase (periplasm), encoded by GAP.
- Core oligosaccharide lipid A + (O16 antigen)x4 undecaprenyl diphosphate -> hydron + (O16 antigen)x4 core oligosaccharide lipid A + ditrans,polycis-undecaprenyl diphosphate(3-) in the periplasm. O16 anitgen (x4) ligase (periplasm), encoded by GAP.
- citrate(3-) <-> cis-aconitate(3-) + water in the cytosol. aconitase (half-reaction A, Citrate hydro-lyase), encoded by DFKJHPJM_03642 or DFKJHPJM_02412. Rhea 10228.
- 2 Fe-enterobactin + NADPH(4-) -> 2 enterobactin + 2 iron(2+) + hydron + NADP(3-) in the cytosol. Fe-enterobactin reduction via nadph, encoded by DFKJHPJM_00671.
- 2 Fe(III)dicitrate + NADPH(4-) -> 4 citrate(3-) + 2 iron(2+) + hydron + NADP(3-) in the cytosol. Ferric-dicitrate reductase via nadph, encoded by DFKJHPJM_00671.